AGORA2 Escherichia coli O104 H4 str 11 4404: Fatty acid synthesis
Organism: Escherichia coli O104 H4 str 11 4404
132 reactions and 11 genes.

1. 10-methyl-trans-undec-2-enoyl-ACPNAD+ oxidoreductase (A-specific) (EAR10M11x), EC 1.3.1.9
   10-methyl-trans-undec-2-enoyl-ACP + H+ + NADH => 10-methyl-undecanoyl-ACP + NAD+  (cytosol)
   Genes: EUHG_RS02135

2. 10-methyl-undecanoyl-ACPmalonyl-[acyl-carrier-protein] C-acyltransferase (decarboxylating) (3OAS10M11), EC 2.3.1.41
   10-methyl-undecanoyl-ACP + H+ + Malonyl-[acyl-carrier protein] => 12-methyl-3-oxo-tridecanoyl-ACP + acyl carrier protein + CO2  (cytosol)
   Genes: EUHG_RS03280 and EUHG_RS03260

3. 12-methyl-3-oxo-tridecanoyl-ACPNADP+ oxidoreductase (3OAR12M13), EC 1.1.1.100
   12-methyl-3-oxo-tridecanoyl-ACP + H+ + NADPH <=> 12-methyl-3-hydroxy-tridecanoyl-ACP + NADP+  (cytosol)
   Genes: EUHG_RS03270

4. Fatty-acyl-ACP synthase (n-C14:0ACP), reversed (FAS140ACPrev)
   acyl carrier protein + CO2 + H2O + Myristoyl-ACP (n-C14:0ACP) + 2 NADP+ => Dodecanoyl-ACP (n-C12:0ACP) + 3 H+ + Malonyl-[acyl-carrier protein] + 2 NADPH  (cytosol)

5. 3-oxoacyl-[acyl-carrier-protein] synthase (n-C14:0) (3OAS140), EC 2.3.1.41
   Dodecanoyl-ACP (n-C12:0ACP) + H+ + Malonyl-[acyl-carrier protein] => 3-Oxotetradecanoyl-[acyl-carrier protein] + acyl carrier protein + CO2  (cytosol)
   Genes: (EUHG_RS03280 and EUHG_RS03260) or EUHG_RS20775

6. 3-oxoacyl-[acyl-carrier-protein] reductase (n-C14:0) (3OAR140), EC 1.1.1.100
   3-Oxotetradecanoyl-[acyl-carrier protein] + H+ + NADPH <=> (R)-3-Hydroxytetradecanoyl-[acyl-carrier protein] + NADP+  (cytosol)
   Genes: EUHG_RS03270

7. 3-hydroxyacyl-[acyl-carrier-protein] dehydratase (n-C14:0) (3HAD140), EC 4.2.1.59
   (R)-3-Hydroxytetradecanoyl-[acyl-carrier protein] => H2O + trans-Tetradec-2-enoyl-[acyl-carrier protein]  (cytosol)

8. enoyl-[acyl-carrier-protein] reductase (NADH) (n-C14:0) (EAR140x), EC 1.3.1.9
   H+ + NADH + trans-Tetradec-2-enoyl-[acyl-carrier protein] => Myristoyl-ACP (n-C14:0ACP) + NAD+  (cytosol)
   Genes: EUHG_RS02135

9. 3-oxoacyl-[acyl-carrier-protein] synthase (n-C16:0) (3OAS160), EC 2.3.1.41
   H+ + Malonyl-[acyl-carrier protein] + Myristoyl-ACP (n-C14:0ACP) => 3-Oxohexadecanoyl-[acyl-carrier protein] + acyl carrier protein + CO2  (cytosol)
   Genes: (EUHG_RS03260 and EUHG_RS03280) or EUHG_RS20775

10. 3-oxoacyl-[acyl-carrier-protein] reductase (n-C16:0) (3OAR160), EC 1.1.1.100
   3-Oxohexadecanoyl-[acyl-carrier protein] + H+ + NADPH <=> R-3-hydroxypalmitoyl-[acyl-carrier protein] + NADP+  (cytosol)
   Genes: EUHG_RS03270

11. 3-hydroxyacyl-[acyl-carrier-protein] dehydratase (n-C16:0) (3HAD160), EC 4.2.1.59
   R-3-hydroxypalmitoyl-[acyl-carrier protein] => H2O + trans-Hexadec-2-enoyl-[acyl-carrier protein]  (cytosol)

12. enoyl-[acyl-carrier-protein] reductase (NADH) (n-C16:0) (EAR160x), EC 1.3.1.9
   H+ + NADH + trans-Hexadec-2-enoyl-[acyl-carrier protein] => NAD+ + Palmitoyl-ACP (n-C16:0ACP)  (cytosol)
   Genes: EUHG_RS02135

13. 3-oxoacyl-[acyl-carrier-protein] synthase (n-C18:0) (3OAS180), EC 2.3.1.41
   H+ + Malonyl-[acyl-carrier protein] + Palmitoyl-ACP (n-C16:0ACP) => 3-Oxooctadecanoyl-[acyl-carrier protein] + acyl carrier protein + CO2  (cytosol)
   Genes: EUHG_RS03280 and EUHG_RS03260

14. 3-oxoacyl-[acyl-carrier-protein] reductase (n-C18:0) (3OAR180), EC 1.1.1.100
   3-Oxooctadecanoyl-[acyl-carrier protein] + H+ + NADPH <=> (R)-3-Hydroxyoctadecanoyl-[acyl-carrier protein] + NADP+  (cytosol)
   Genes: EUHG_RS03270

15. 3-hydroxyacyl-[acyl-carrier-protein] dehydratase (n-C18:0) (3HAD180), EC 4.2.1.59
   (R)-3-Hydroxyoctadecanoyl-[acyl-carrier protein] => H2O + trans-octadec-2-enoyl-[acyl-carrier protein]  (cytosol)

16. enoyl-[acyl-carrier-protein] reductase (NADH) (n-C18:0) (EAR180x), EC 1.3.1.9
   H+ + NADH + trans-octadec-2-enoyl-[acyl-carrier protein] => NAD+ + Octadecanoyl-ACP (n-C18:0ACP)  (cytosol)
   Genes: EUHG_RS02135

17. 3-oxoacyl-[acyl-carrier-protein] synthase (n-C10:0) (3OAS100), EC 2.3.1.41
   H+ + Malonyl-[acyl-carrier protein] + Octanoyl-ACP (n-C8:0ACP) => 3-Oxodecanoyl-[acyl-carrier protein] + acyl carrier protein + CO2  (cytosol)
   Genes: (EUHG_RS03260 and EUHG_RS03280) or EUHG_RS20775

18. 3-oxoacyl-[acyl-carrier-protein] reductase (n-C10:0) (3OAR100), EC 1.1.1.100
   3-Oxodecanoyl-[acyl-carrier protein] + H+ + NADPH <=> (R)-3-Hydroxydecanoyl-[acyl-carrier protein] + NADP+  (cytosol)
   Genes: EUHG_RS03270

19. 3-hydroxyacyl-[acyl-carrier-protein] dehydratase (n-C10:0) (3HAD100), EC 4.2.1.59
   (R)-3-Hydroxydecanoyl-[acyl-carrier protein] => H2O + trans-Dec-2-enoyl-[acyl-carrier protein]  (cytosol)

20. enoyl-[acyl-carrier-protein] reductase (NADH) (n-C10:0) (EAR100x), EC 1.3.1.9
   H+ + NADH + trans-Dec-2-enoyl-[acyl-carrier protein] => Decanoyl-ACP (n-C10:0ACP) + NAD+  (cytosol)
   Genes: EUHG_RS02135

21. 3-oxoacyl-[acyl-carrier-protein] synthase (n-C12:0) (3OAS120), EC 2.3.1.41
   Decanoyl-ACP (n-C10:0ACP) + H+ + Malonyl-[acyl-carrier protein] => 3-Oxododecanoyl-[acyl-carrier protein] + acyl carrier protein + CO2  (cytosol)
   Genes: (EUHG_RS03260 and EUHG_RS03280) or EUHG_RS20775

22. 3-oxoacyl-[acyl-carrier-protein] reductase (n-C12:0) (3OAR120), EC 1.1.1.100
   3-Oxododecanoyl-[acyl-carrier protein] + H+ + NADPH <=> (R)-3-Hydroxydodecanoyl-[acyl-carrier protein] + NADP+  (cytosol)
   Genes: EUHG_RS03270

23. 3-hydroxyacyl-[acyl-carrier-protein] dehydratase (n-C12:0) (3HAD120), EC 4.2.1.59
   (R)-3-Hydroxydodecanoyl-[acyl-carrier protein] => H2O + trans-Dodec-2-enoyl-[acyl-carrier protein]  (cytosol)

24. enoyl-[acyl-carrier-protein] reductase (NADH) (n-C12:0) (EAR120x), EC 1.3.1.9
   H+ + NADH + trans-Dodec-2-enoyl-[acyl-carrier protein] => Dodecanoyl-ACP (n-C12:0ACP) + NAD+  (cytosol)
   Genes: EUHG_RS02135

25. 10-methyl-dodecanoyl-ACPmalonyl-[acyl-carrier-protein] C-acyltransferase (decarboxylating) (3OAS10M12), EC 2.3.1.41
   10-methyl-dodecanoyl-ACP + H+ + Malonyl-[acyl-carrier protein] => 12-methyl-3-oxo-tetra-decanoyl-ACP + acyl carrier protein + CO2  (cytosol)
   Genes: EUHG_RS03280 and EUHG_RS03260

26. 12-methyl-3-oxo-tetra-decanoyl-ACPNADP+ oxidoreductase (3OAR12M14), EC 1.1.1.100
   12-methyl-3-oxo-tetra-decanoyl-ACP + H+ + NADPH <=> 12-methyl-3-hydroxy-tetra-decanoyl-ACP + NADP+  (cytosol)
   Genes: EUHG_RS03270

27. 12-methyl-3-hydroxy-tetra-decanoyl-ACP hydro-lyase (3HAD12M14), EC 4.2.1.59
   12-methyl-3-hydroxy-tetra-decanoyl-ACP => 12-methyl-trans-tetra-dec-2-enoyl-ACP + H2O  (cytosol)

28. 12-methyl-trans-tetra-dec-2-enoyl-ACPNAD+ oxidoreductase (A-specific) (EAR12M14x), EC 1.3.1.9
   12-methyl-trans-tetra-dec-2-enoyl-ACP + H+ + NADH => 12-methyl-tetra-decanoyl-ACP + NAD+  (cytosol)
   Genes: EUHG_RS02135

29. 12-methyl-tetra-decanoyl-ACPmalonyl-[acyl-carrier-protein] C-acyltransferase (decarboxylating) (3OAS12M14), EC 2.3.1.41
   12-methyl-tetra-decanoyl-ACP + H+ + Malonyl-[acyl-carrier protein] => 14-methyl-3-oxo-hexa-decanoyl-ACP + acyl carrier protein + CO2  (cytosol)
   Genes: EUHG_RS03280 and EUHG_RS03260

30. 14-methyl-3-oxo-hexa-decanoyl-ACPNADP+ oxidoreductase (3OAR14M16), EC 1.1.1.100
   14-methyl-3-oxo-hexa-decanoyl-ACP + H+ + NADPH <=> 14-methyl-3-hydroxy-hexa-decanoyl-ACP + NADP+  (cytosol)
   Genes: EUHG_RS03270

31. 14-methyl-3-hydroxy-hexa-decanoyl-ACP hydro-lyase (3HAD14M16), EC 4.2.1.59
   14-methyl-3-hydroxy-hexa-decanoyl-ACP => 14-methyl-trans-hexa-dec-2-enoyl-ACP + H2O  (cytosol)

32. 14-methyl-trans-hexa-dec-2-enoyl-ACPNAD+ oxidoreductase (A-specific) (EAR14M16x), EC 1.3.1.9
   14-methyl-trans-hexa-dec-2-enoyl-ACP + H+ + NADH => 14-methyl-hexa-decanoyl-ACP + NAD+  (cytosol)
   Genes: EUHG_RS02135

33. 11-methyl-dodecanoyl-ACPmalonyl-[acyl-carrier-protein] C-acyltransferase (decarboxylating) (3OAS11M12), EC 2.3.1.41
   11-methyl-dodecanoyl-ACP + H+ + Malonyl-[acyl-carrier protein] => 13-methyl-3-oxo-tetra-decanoyl-ACP + acyl carrier protein + CO2  (cytosol)
   Genes: EUHG_RS03260 and EUHG_RS03280

34. 13-methyl-3-oxo-tetra-decanoyl-ACPNADP+ oxidoreductase (3OAR13M14), EC 1.1.1.100
   13-methyl-3-oxo-tetra-decanoyl-ACP + H+ + NADPH <=> 13-methyl-3-hydroxy-tetra-decanoyl-ACP + NADP+  (cytosol)
   Genes: EUHG_RS03270

35. 13-methyl-3-hydroxy-tetra-decanoyl-ACP hydro-lyase (3HAD13M14), EC 4.2.1.59
   13-methyl-3-hydroxy-tetra-decanoyl-ACP => 13-methyl-trans-tetra-dec-2-enoyl-ACP + H2O  (cytosol)

36. 13-methyl-trans-tetra-dec-2-enoyl-ACPNAD+ oxidoreductase (A-specific) (EAR13M14x), EC 1.3.1.9
   13-methyl-trans-tetra-dec-2-enoyl-ACP + H+ + NADH => 13-methyl-tetra-decanoyl-ACP + NAD+  (cytosol)
   Genes: EUHG_RS02135

37. 13-methyl-tetra-decanoyl-ACPmalonyl-[acyl-carrier-protein] C-acyltransferase (decarboxylating) (3OAS13M14), EC 2.3.1.41
   13-methyl-tetra-decanoyl-ACP + H+ + Malonyl-[acyl-carrier protein] => 15-methyl-3-oxo-hexa-decanoyl-ACP + acyl carrier protein + CO2  (cytosol)
   Genes: EUHG_RS03280 and EUHG_RS03260

38. 15-methyl-3-oxo-hexa-decanoyl-ACPNADP+ oxidoreductase (3OAR15M16), EC 1.1.1.100
   15-methyl-3-oxo-hexa-decanoyl-ACP + H+ + NADPH <=> 15-methyl-3-hydroxy-hexa-decanoyl-ACP + NADP+  (cytosol)
   Genes: EUHG_RS03270

39. 15-methyl-3-hydroxy-hexa-decanoyl-ACP hydro-lyase (3HAD15M16), EC 4.2.1.59
   15-methyl-3-hydroxy-hexa-decanoyl-ACP => 15-methyl-trans-hexa-dec-2-enoyl-ACP + H2O  (cytosol)

40. 15-methyl-trans-hexa-dec-2-enoyl-ACPNAD+ oxidoreductase (A-specific) (EAR15M16x), EC 1.3.1.9
   15-methyl-trans-hexa-dec-2-enoyl-ACP + H+ + NADH => 15-methyl-hexa-decanoyl-ACP + NAD+  (cytosol)
   Genes: EUHG_RS02135

41. 12-methyl-tridecanoyl-ACPmalonyl-[acyl-carrier-protein] C-acyltransferase (decarboxylating) (3OAS12M13), EC 2.3.1.41
   12-methyl-tridecanoyl-ACP + H+ + Malonyl-[acyl-carrier protein] => 14-methyl-3-oxo-pentadecanoyl-ACP + acyl carrier protein + CO2  (cytosol)
   Genes: EUHG_RS03280 and EUHG_RS03260

42. 14-methyl-3-oxo-pentadecanoyl-ACPNADP+ oxidoreductase (3OAR14M15), EC 1.1.1.100
   14-methyl-3-oxo-pentadecanoyl-ACP + H+ + NADPH <=> 14-methyl-3-hydroxy-pentadecanoyl-ACP + NADP+  (cytosol)
   Genes: EUHG_RS03270

43. 2-methylpropionyl-ACPmalonyl-[acyl-carrier-protein] C-acyltransferase (decarboxylating) (3OAS2M3), EC 2.3.1.41
   2-methylpropionyl-ACP,isobutyryl-ACP + H+ + Malonyl-[acyl-carrier protein] => 4-methyl-3-oxo-pentanoyl-ACP + acyl carrier protein + CO2  (cytosol)
   Genes: EUHG_RS03260 and EUHG_RS03280

44. 4-methyl-3-oxo-pentanoyl-ACPNADP+ oxidoreductase (3OAR4M5), EC 1.1.1.100
   4-methyl-3-oxo-pentanoyl-ACP + H+ + NADPH <=> 4-methyl-3-hydroxy-pentanoyl-ACP + NADP+  (cytosol)
   Genes: EUHG_RS03270

45. 3-methylbutanoyl-ACPmalonyl-[acyl-carrier-protein] C-acyltransferase (decarboxylating) (3OAS3M4), EC 2.3.1.41
   3-methylbutanoyl-ACP,isovaleryl-ACP + H+ + Malonyl-[acyl-carrier protein] => 5-methyl-3-oxo-hexanoyl-ACP + acyl carrier protein + CO2  (cytosol)
   Genes: EUHG_RS03260 and EUHG_RS03280

46. 5-methyl-3-oxo-hexanoyl-ACPNADP+ oxidoreductase (3OAR5M6), EC 1.1.1.100
   5-methyl-3-oxo-hexanoyl-ACP + H+ + NADPH <=> 5-methyl-3-hydroxy-hexanoyl-ACP + NADP+  (cytosol)
   Genes: EUHG_RS03270

47. 5-methyl-3-hydroxy-hexanoyl-ACP hydro-lyase (3HAD5M6), EC 4.2.1.59
   5-methyl-3-hydroxy-hexanoyl-ACP => 5-methyl-trans-hex-2-enoyl-ACP + H2O  (cytosol)

48. 5-methyl-trans-hex-2-enoyl-ACPNAD+ oxidoreductase (A-specific) (EAR5M6x), EC 1.3.1.9
   5-methyl-trans-hex-2-enoyl-ACP + H+ + NADH => 5-methyl-hexanoyl-ACP + NAD+  (cytosol)
   Genes: EUHG_RS02135

49. 5-methyl-hexanoyl-ACPmalonyl-[acyl-carrier-protein] C-acyltransferase (decarboxylating) (3OAS5M6), EC 2.3.1.41
   5-methyl-hexanoyl-ACP + H+ + Malonyl-[acyl-carrier protein] => 7-methyl-3-oxo-octanoyl-ACP + acyl carrier protein + CO2  (cytosol)
   Genes: EUHG_RS03280 and EUHG_RS03260

50. 7-methyl-3-oxo-octanoyl-ACPNADP+ oxidoreductase (3OAR7M8), EC 1.1.1.100
   7-methyl-3-oxo-octanoyl-ACP + H+ + NADPH <=> 7-methyl-3-hydroxy-octanoyl-ACP + NADP+  (cytosol)
   Genes: EUHG_RS03270

51. 7-methyl-3-hydroxy-octanoyl-ACP hydro-lyase (3HAD7M8), EC 4.2.1.59
   7-methyl-3-hydroxy-octanoyl-ACP => 7-methyl-trans-oct-2-enoyl-ACP + H2O  (cytosol)

52. 7-methyl-trans-oct-2-enoyl-ACPNAD+ oxidoreductase (A-specific) (EAR7M8x), EC 1.3.1.9
   7-methyl-trans-oct-2-enoyl-ACP + H+ + NADH => 7-methyl-octanoyl-ACP + NAD+  (cytosol)
   Genes: EUHG_RS02135

53. 7-methyl-octanoyl-ACPmalonyl-[acyl-carrier-protein] C-acyltransferase (decarboxylating) (3OAS7M8), EC 2.3.1.41
   7-methyl-octanoyl-ACP + H+ + Malonyl-[acyl-carrier protein] => 9-methyl-3-oxo-decanoyl-ACP + acyl carrier protein + CO2  (cytosol)
   Genes: EUHG_RS03260 and EUHG_RS03280

54. 9-methyl-3-oxo-decanoyl-ACPNADP+ oxidoreductase (3OAR9M10), EC 1.1.1.100
   9-methyl-3-oxo-decanoyl-ACP + H+ + NADPH <=> 9-methyl-3-hydroxy-decanoyl-ACP + NADP+  (cytosol)
   Genes: EUHG_RS03270

55. 9-methyl-3-hydroxy-decanoyl-ACP hydro-lyase (3HAD9M10), EC 4.2.1.59
   9-methyl-3-hydroxy-decanoyl-ACP => 9-methyl-trans-dec-2-enoyl-ACP + H2O  (cytosol)

56. 9-methyl-trans-dec-2-enoyl-ACPNAD+ oxidoreductase (A-specific) (EAR9M10x), EC 1.3.1.9
   9-methyl-trans-dec-2-enoyl-ACP + H+ + NADH => 9-methyl-decanoyl-ACP + NAD+  (cytosol)
   Genes: EUHG_RS02135

57. 9-methyl-decanoyl-ACPmalonyl-[acyl-carrier-protein] C-acyltransferase (decarboxylating) (3OAS9M10), EC 2.3.1.41
   9-methyl-decanoyl-ACP + H+ + Malonyl-[acyl-carrier protein] => 11-methyl-3-oxo-dodecanoyl-ACP + acyl carrier protein + CO2  (cytosol)
   Genes: EUHG_RS03280 and EUHG_RS03260

58. 11-methyl-3-oxo-dodecanoyl-ACPNADP+ oxidoreductase (3OAR11M12), EC 1.1.1.100
   11-methyl-3-oxo-dodecanoyl-ACP + H+ + NADPH <=> 11-methyl-3-hydroxy-dodecanoyl-ACP + NADP+  (cytosol)
   Genes: EUHG_RS03270

59. 11-methyl-3-hydroxy-dodecanoyl-ACP hydro-lyase (3HAD11M12), EC 4.2.1.59
   11-methyl-3-hydroxy-dodecanoyl-ACP => 11-methyl-trans-dodec-2-enoyl-ACP + H2O  (cytosol)

60. 11-methyl-trans-dodec-2-enoyl-ACPNAD+ oxidoreductase (A-specific) (EAR11M12x), EC 1.3.1.9
   11-methyl-trans-dodec-2-enoyl-ACP + H+ + NADH => 11-methyl-dodecanoyl-ACP + NAD+  (cytosol)
   Genes: EUHG_RS02135

61. 4-methyl-3-oxo-hexanoyl-ACPmalonyl-[acyl-carrier-protein] C-acyltransferase (decarboxylating) (3OAS4M3O6), EC 2.3.1.41
   2-methylbutanoyl-ACP,2-methylbutyryl-ACP + H+ + Malonyl-[acyl-carrier protein] => 4-methyl-3-oxo-hexanoyl-ACP + acyl carrier protein + CO2  (cytosol)
   Genes: EUHG_RS03280 and EUHG_RS03260

62. 4-methyl-3-oxo-hexanoyl-ACPNADP+ oxidoreductase (3OAR4M6), EC 1.1.1.100
   4-methyl-3-oxo-hexanoyl-ACP + H+ + NADPH <=> 4-methyl-3-hydroxy-hexanoyl-ACP + NADP+  (cytosol)
   Genes: EUHG_RS03270

63. 4-methyl-3-hydroxy-hexanoyl-ACP hydro-lyase (3HAD4M6), EC 4.2.1.59
   4-methyl-3-hydroxy-hexanoyl-ACP => 4-methyl-trans-hex-2-enoyl-ACP + H2O  (cytosol)

64. 4-methyl-trans-hex-2-enoyl-ACPNAD+ oxidoreductase (A-specific) (EAR4M6x), EC 1.3.1.9
   4-methyl-trans-hex-2-enoyl-ACP + H+ + NADH => 4-methyl-hexanoyl-ACP + NAD+  (cytosol)
   Genes: EUHG_RS02135

65. 4-methyl-hexanoyl-ACPmalonyl-[acyl-carrier-protein] C-acyltransferase (decarboxylating) (3OAS4M6), EC 2.3.1.41
   4-methyl-hexanoyl-ACP + H+ + Malonyl-[acyl-carrier protein] => 6-methyl-3-oxo-octanoyl-ACP + acyl carrier protein + CO2  (cytosol)
   Genes: EUHG_RS03260 and EUHG_RS03280

66. 6-methyl-3-oxo-octanoyl-ACPNADP+ oxidoreductase (3OAR6M8), EC 1.1.1.100
   6-methyl-3-oxo-octanoyl-ACP + H+ + NADPH <=> 6-methyl-3-hydroxy-octanoyl-ACP + NADP+  (cytosol)
   Genes: EUHG_RS03270

67. 6-methyl-3-hydroxy-octanoyl-ACP hydro-lyase (3HAD6M8), EC 4.2.1.59
   6-methyl-3-hydroxy-octanoyl-ACP => 6-methyl-trans-oct-2-enoyl-ACP + H2O  (cytosol)

68. 6-methyl-trans-oct-2-enoyl-ACPNAD+ oxidoreductase (A-specific) (EAR6M8x), EC 1.3.1.9
   6-methyl-trans-oct-2-enoyl-ACP + H+ + NADH => 6-methyl-octanoyl-ACP + NAD+  (cytosol)
   Genes: EUHG_RS02135

69. 6-methyl-octanoyl-ACPmalonyl-[acyl-carrier-protein] C-acyltransferase (decarboxylating) (3OAS6M8), EC 2.3.1.41
   6-methyl-octanoyl-ACP + H+ + Malonyl-[acyl-carrier protein] => 8-methyl-3-oxo-decanoyl-ACP + acyl carrier protein + CO2  (cytosol)
   Genes: EUHG_RS03280 and EUHG_RS03260

70. 8-methyl-3-oxo-decanoyl-ACPNADP+ oxidoreductase (3OAR8M10), EC 1.1.1.100
   8-methyl-3-oxo-decanoyl-ACP + H+ + NADPH <=> 8-methyl-3-hydroxy-decanoyl-ACP + NADP+  (cytosol)
   Genes: EUHG_RS03270

71. 8-methyl-3-hydroxy-decanoyl-ACP hydro-lyase (3HAD8M10), EC 4.2.1.59
   8-methyl-3-hydroxy-decanoyl-ACP => 8-methyl-trans-dec-2-enoyl-ACP + H2O  (cytosol)

72. 8-methyl-trans-dec-2-enoyl-ACPNAD+ oxidoreductase (A-specific) (EAR8M10x), EC 1.3.1.9
   8-methyl-trans-dec-2-enoyl-ACP + H+ + NADH => 8-methyl-decanoyl-ACP + NAD+  (cytosol)
   Genes: EUHG_RS02135

73. 8-methyl-decanoyl-ACPmalonyl-[acyl-carrier-protein] C-acyltransferase (decarboxylating) (3OAS8M10), EC 2.3.1.41
   8-methyl-decanoyl-ACP + H+ + Malonyl-[acyl-carrier protein] => 10-methyl-3-oxo-dodecanoyl-ACP + acyl carrier protein + CO2  (cytosol)
   Genes: EUHG_RS03280 and EUHG_RS03260

74. 10-methyl-3-oxo-dodecanoyl-ACPNADP+ oxidoreductase (3OAR10M12), EC 1.1.1.100
   10-methyl-3-oxo-dodecanoyl-ACP + H+ + NADPH <=> 10-methyl-3-hydroxy-dodecanoyl-ACP + NADP+  (cytosol)
   Genes: EUHG_RS03270

75. 10-methyl-3-hydroxy-dodecanoyl-ACP hydro-lyase (3HAD10M12), EC 4.2.1.59
   10-methyl-3-hydroxy-dodecanoyl-ACP => 10-methyl-trans-dodec-2-enoyl-ACP + H2O  (cytosol)

76. 10-methyl-trans-dodec-2-enoyl-ACPNAD+ oxidoreductase (A-specific) (EAR10M12x), EC 1.3.1.9
   10-methyl-trans-dodec-2-enoyl-ACP + H+ + NADH => 10-methyl-dodecanoyl-ACP + NAD+  (cytosol)
   Genes: EUHG_RS02135

77. 4-methyl-pentanoyl-ACPmalonyl-[acyl-carrier-protein] C-acyltransferase (decarboxylating) (3OAS4M5), EC 2.3.1.41
   4-methyl-pentanoyl-ACP + H+ + Malonyl-[acyl-carrier protein] => 6-methyl-3-oxo-heptanoyl-ACP + acyl carrier protein + CO2  (cytosol)
   Genes: EUHG_RS03260 and EUHG_RS03280

78. 6-methyl-3-oxo-heptanoyl-ACPNADP+ oxidoreductase (3OAR6M7), EC 1.1.1.100
   6-methyl-3-oxo-heptanoyl-ACP + H+ + NADPH <=> 6-methyl-3-hydroxy-heptanoyl-ACP + NADP+  (cytosol)
   Genes: EUHG_RS03270

79. 3-oxoacyl-[acyl-carrier-protein] synthase (n-C6:0) (3OAS60), EC 2.3.1.41
   Butyryl-ACP (n-C4:0ACP) + H+ + Malonyl-[acyl-carrier protein] => 3-Oxohexanoyl-[acyl-carrier protein] + acyl carrier protein + CO2  (cytosol)
   Genes: (EUHG_RS03260 and EUHG_RS03280) or EUHG_RS20775

80. 3-oxoacyl-[acyl-carrier-protein] reductase (n-C6:0) (3OAR60), EC 1.1.1.100
   3-Oxohexanoyl-[acyl-carrier protein] + H+ + NADPH <=> (R)-3-Hydroxyhexanoyl-[acyl-carrier protein] + NADP+  (cytosol)
   Genes: EUHG_RS03270

81. 3-hydroxyacyl-[acyl-carrier-protein] dehydratase (n-C6:0) (3HAD60), EC 4.2.1.59
   (R)-3-Hydroxyhexanoyl-[acyl-carrier protein] => H2O + trans-Hex-2-enoyl-[acyl-carrier protein]  (cytosol)

82. enoyl-[acyl-carrier-protein] reductase (NADH) (n-C6:0) (EAR60x), EC 1.3.1.9
   H+ + NADH + trans-Hex-2-enoyl-[acyl-carrier protein] => Hexanoyl-ACP (n-C6:0ACP) + NAD+  (cytosol)
   Genes: EUHG_RS02135

83. 3-oxoacyl-[acyl-carrier-protein] synthase (n-C8:0) (3OAS80), EC 2.3.1.41
   H+ + Hexanoyl-ACP (n-C6:0ACP) + Malonyl-[acyl-carrier protein] => 3-Oxooctanoyl-[acyl-carrier protein] + acyl carrier protein + CO2  (cytosol)
   Genes: (EUHG_RS03280 and EUHG_RS03260) or EUHG_RS20775

84. 3-oxoacyl-[acyl-carrier-protein] reductase (n-C8:0) (3OAR80), EC 1.1.1.100
   3-Oxooctanoyl-[acyl-carrier protein] + H+ + NADPH <=> (R)-3-Hydroxyoctanoyl-[acyl-carrier protein] + NADP+  (cytosol)
   Genes: EUHG_RS03270

85. 3-hydroxyacyl-[acyl-carrier-protein] dehydratase (n-C8:0) (3HAD80), EC 4.2.1.59
   (R)-3-Hydroxyoctanoyl-[acyl-carrier protein] => H2O + trans-Oct-2-enoyl-[acyl-carrier protein]  (cytosol)

86. enoyl-[acyl-carrier-protein] reductase (NADH) (n-C8:0) (EAR80x), EC 1.3.1.9
   H+ + NADH + trans-Oct-2-enoyl-[acyl-carrier protein] => NAD+ + Octanoyl-ACP (n-C8:0ACP)  (cytosol)
   Genes: EUHG_RS02135

87. 6-methyl-heptanoyl-ACPmalonyl-[acyl-carrier-protein] C-acyltransferase (decarboxylating) (3OAS6M7), EC 2.3.1.41
   6-methyl-heptanoyl-ACP + H+ + Malonyl-[acyl-carrier protein] => 8-methyl-3-oxo-nonanoyl-ACP + acyl carrier protein + CO2  (cytosol)
   Genes: EUHG_RS03260 and EUHG_RS03280

88. 8-methyl-3-oxo-nonanoyl-ACPNADP+ oxidoreductase (3OAR8M9), EC 1.1.1.100
   8-methyl-3-oxo-nonanoyl-ACP + H+ + NADPH <=> 8-methyl-3-hydroxy-nonanoyl-ACP + NADP+  (cytosol)
   Genes: EUHG_RS03270

89. 8-methyl-nonanoyl-ACPmalonyl-[acyl-carrier-protein] C-acyltransferase (decarboxylating) (3OAS8M9), EC 2.3.1.41
   8-methyl-nonanoyl-ACP + H+ + Malonyl-[acyl-carrier protein] => 10-methyl-3-oxo-undecanoyl-ACP + acyl carrier protein + CO2  (cytosol)
   Genes: EUHG_RS03280 and EUHG_RS03260

90. 10-methyl-3-oxo-undecanoyl-ACPNADP+ oxidoreductase (3OAR10M11), EC 1.1.1.100
   10-methyl-3-oxo-undecanoyl-ACP + H+ + NADPH <=> 10-methyl-3-hydroxy-undecanoyl-ACP + NADP+  (cytosol)
   Genes: EUHG_RS03270

91. beta-ketoacyl-ACP synthase (KAS14), EC 2.3.1.41
   Acetyl-ACP + H+ + Malonyl-[acyl-carrier protein] => acyl carrier protein + Acetoacetyl-ACP + CO2  (cytosol)
   Genes: (EUHG_RS03280 and EUHG_RS03260) or EUHG_RS20775

92. 3-oxoacyl-[acyl-carrier-protein] reductase (n-C4:0) (3OAR40), EC 1.1.1.100
   Acetoacetyl-ACP + H+ + NADPH <=> (3R)-3-Hydroxyacyl-[acyl-carrier protein] + NADP+  (cytosol)
   Genes: EUHG_RS03270

93. 3-hydroxyacyl-[acyl-carrier-protein] dehydratase (n-C4:0) (3HAD40), EC 4.2.1.59
   (3R)-3-Hydroxyacyl-[acyl-carrier protein] => But-2-enoyl-[acyl-carrier protein] + H2O  (cytosol)

94. enoyl-[acyl-carrier-protein] reductase (NADH) (n-C4:0) (EAR40x), EC 1.3.1.9
   But-2-enoyl-[acyl-carrier protein] + H+ + NADH => Butyryl-ACP (n-C4:0ACP) + NAD+  (cytosol)
   Genes: EUHG_RS02135

95. 12-methyl-trans-tridec-2-enoyl-ACPNAD+ oxidoreductase (A-specific) (EAR12M13x), EC 1.3.1.9
   12-methyl-trans-tridec-2-enoyl-ACP + H+ + NADH => 12-methyl-tridecanoyl-ACP + NAD+  (cytosol)
   Genes: EUHG_RS02135

96. 14-methyl-trans-pentadec-2-enoyl-ACPNAD+ oxidoreductase (A-specific) (EAR14M15x), EC 1.3.1.9
   14-methyl-trans-pentadec-2-enoyl-ACP + H+ + NADH => 14-methyl-pentadecanoyl-ACP + NAD+  (cytosol)
   Genes: EUHG_RS02135

97. 4-methyl-trans-pent-2-enoyl-ACPNAD+ oxidoreductase (A-specific) (EAR4M5x), EC 1.3.1.9
   4-methyl-trans-pent-2-enoyl-ACP + H+ + NADH => 4-methyl-pentanoyl-ACP + NAD+  (cytosol)
   Genes: EUHG_RS02135

98. 6-methyl-trans-hept-2-enoyl-ACPNAD+ oxidoreductase (A-specific) (EAR6M7x), EC 1.3.1.9
   6-methyl-trans-hept-2-enoyl-ACP + H+ + NADH => 6-methyl-heptanoyl-ACP + NAD+  (cytosol)
   Genes: EUHG_RS02135

99. 8-methyl-trans-non-2-enoyl-ACPNAD+ oxidoreductase (A-specific) (EAR8M9x), EC 1.3.1.9
   8-methyl-trans-non-2-enoyl-ACP + H+ + NADH => 8-methyl-nonanoyl-ACP + NAD+  (cytosol)
   Genes: EUHG_RS02135

100. 3-hydroxyacyl-CoA dehydratase (3-hydroxyisobutyryl-CoA) (ECOAH12), EC 4.2.1.17
   2-Methylprop-2-enoyl-CoA + H2O => (S)-3-Hydroxyisobutyryl-CoA  (cytosol)
   Genes: EUHG_RS20685 or EUHG_RS12490

101. 2-Methylprop-2-enoyl-CoA (2-Methylbut-2-enoyl-CoA) (ECOAH9), EC 4.2.1.17
   2-methylcrotonoyl-CoA(4-) + H2O <=> (2S,3S)-3-hydroxy-2-methylbutanoyl-CoA(4-)  (cytosol)
   Genes: EUHG_RS20685 or EUHG_RS12490

102. 3-hydroxyacyl-CoA dehydrogenase (2-Methylacetoacetyl-CoA) (HACD9), EC 1.1.1.35
   (2S,3S)-3-hydroxy-2-methylbutanoyl-CoA(4-) + NAD+ <=> 2-methylacetoacetyl-CoA(4-) + H+ + NADH  (cytosol)
   Genes: (unknown gene and (EUHG_RS20685 or EUHG_RS12490)) or (EUHG_RS12490 or EUHG_RS20685)

103. Fatty-Acid- Coenzyme A Ligase (Tetradecanoate) (FACOAL140i), EC 6.2.1.3
   ATP + CoA + tetradecanoate (n-C14:0) => AMP + Diphosphate + Tetradecanoyl-CoA (n-C14:0CoA)  (cytosol)
   Genes: EUHG_RS23705 or WP_001295492.1

104. C160 Fatty Acid Activation (FACOAL160i), EC 6.2.1.3
   ATP + CoA + Hexadecanoate (n-C16:0) => AMP + Palmitoyl-CoA (n-C16:0CoA) + Diphosphate  (cytosol)
   Genes: EUHG_RS23705 or WP_001295492.1

105. Fatty-Acid- Coenzyme A Ligase (Hexadecenoate) (FACOAL161)
   ATP + CoA + Hexadecenoate (n-C16:1) <=> AMP + Hexadecenoyl-CoA (n-C16:1CoA) + Diphosphate  (cytosol)
   Genes: EUHG_RS23705 or WP_001295492.1

106. C180 Fatty Acid Activation (FACOAL180i), EC 6.2.1.3
   ATP + CoA + octadecanoate (n-C18:0) => AMP + Diphosphate + Stearoyl-CoA (n-C18:0CoA)  (cytosol)
   Genes: WP_001295492.1 or EUHG_RS23705

107. C181 Fatty Acid Activation (FACOAL181i), EC 6.2.1.3
   ATP + CoA + octadecenoate (n-C18:1) => AMP + Octadecenoyl-CoA (n-C18:1CoA) + Diphosphate  (cytosol)
   Genes: WP_001295492.1 or EUHG_RS23705

108. fatty-acid--CoA ligase (ANTEISO15) (FACOALAI15), EC 6.2.1.3
   ATP + CoA + Fatty acid (Anteiso-C15:0) <=> fa4coa,Anteiso-C15:0 CoA Anteisopentadecanoyl-CoA + AMP + Diphosphate  (cytosol)
   Genes: EUHG_RS23705 or WP_001295492.1

109. fatty-acid--CoA ligase (ANTEISO17) (FACOALAI17), EC 6.2.1.3
   ATP + CoA + Fatty acid (Anteiso-C17:0) <=> fa12coa,Anteiso-C17:0 CoA Anteisoheptadecanoyl-CoA + AMP + Diphosphate  (cytosol)
   Genes: WP_001295492.1 or EUHG_RS23705

110. fatty-acid--CoA ligase (ISO14) (FACOALI14), EC 6.2.1.3
   ATP + CoA + Fatty acid (Iso-C14:0) <=> AMP + fa1coa,Iso-C14:0 CoA Isotetradecanoyl-CoA + Diphosphate  (cytosol)
   Genes: WP_001295492.1 or EUHG_RS23705

111. fatty-acid--CoA ligase (ISO15) (FACOALI15), EC 6.2.1.3
   ATP + CoA + Fatty acid (Iso-C15:0) <=> AMP + fa3coa,Iso-C15:0 CoA Isopentadecanoyl-CoA + Diphosphate  (cytosol)
   Genes: WP_001295492.1 or EUHG_RS23705

112. fatty-acid--CoA ligase (ISO16) (FACOALI16), EC 6.2.1.3
   ATP + CoA + Fatty acid (iso-C16:0) <=> AMP + fa6coa,Iso-C16:0 CoA Isohexadecanoyl-CoA + Diphosphate  (cytosol)
   Genes: EUHG_RS23705 or WP_001295492.1

113. fatty-acid--CoA ligase (ISO17) (FACOALI17), EC 6.2.1.3
   ATP + CoA + Fatty acid (Iso-C17:0) <=> AMP + fa11coa, Iso-C17:0 CoA Isoheptadecanoyl-CoA + Diphosphate  (cytosol)
   Genes: WP_001295492.1 or EUHG_RS23705

114. 3-hydroxyacyl-CoA dehydrogenase (acetoacetyl-CoA) (HACD1), EC 1.1.1.35
   Acetoacetyl-CoA + H+ + NADH <=> (S)-3-hydroxybutanoyl-CoA(4-) + NAD+  (cytosol)
   Genes: (unknown gene and (EUHG_RS12490 or EUHG_RS20685)) or (EUHG_RS20685 or EUHG_RS12490)

115. 3-hydroxyacyl-CoA dehydratase (3-hydroxybutanoyl-CoA) (ECOAH1), EC 4.2.1.17
   (S)-3-hydroxybutanoyl-CoA(4-) <=> crotonoyl-CoA(4-) + H2O  (cytosol)
   Genes: EUHG_RS20685 or EUHG_RS12490

116. 3-hydroxyacyl-CoA dehydrogenase (3-oxohexanoyl-CoA) (HACD2), EC 1.1.1.35
   3-Oxohexanoyl-CoA + H+ + NADH <=> (S)-3-Hydroxyhexanoyl-CoA + NAD+  (cytosol)
   Genes: ((EUHG_RS12490 or EUHG_RS20685) and unknown gene) or (EUHG_RS20685 or EUHG_RS12490)

117. 3-hydroxyacyl-CoA dehydrogenase (3-oxooctanoyl-CoA) (HACD3), EC 1.1.1.35
   3-Oxooctanoyl-CoA + H+ + NADH <=> (S)-3-Hydroxyoctanoyl-CoA + NAD+  (cytosol)
   Genes: (unknown gene and (EUHG_RS20685 or EUHG_RS12490)) or (EUHG_RS12490 or EUHG_RS20685)

118. 3-hydroxyacyl-CoA dehydratase (3-hydroxyoctanoyl-CoA) (ECOAH3), EC 4.2.1.17
   (S)-3-Hydroxyoctanoyl-CoA <=> H2O + trans-Oct-2-enoyl-CoA  (cytosol)
   Genes: EUHG_RS12490 or EUHG_RS20685

119. 3-hydroxyacyl-CoA dehydrogenase (3-oxodecanoyl-CoA) (HACD4), EC 1.1.1.35
   3-Oxodecanoyl-CoA + H+ + NADH <=> (S)-3-Hydroxydecanoyl-CoA + NAD+  (cytosol)
   Genes: ((EUHG_RS12490 or EUHG_RS20685) and unknown gene) or (EUHG_RS12490 or EUHG_RS20685)

120. 3-hydroxyacyl-CoA dehydratase (3-hydroxydecanoyl-CoA) (ECOAH4), EC 4.2.1.17
   (S)-3-Hydroxydecanoyl-CoA <=> trans-Dec-2-enoyl-CoA + H2O  (cytosol)
   Genes: EUHG_RS12490 or EUHG_RS20685

121. 3-hydroxyacyl-CoA dehydrogenase (3-oxododecanoyl-CoA) (HACD5), EC 1.1.1.35
   3-Oxododecanoyl-CoA + H+ + NADH <=> (S)-3-Hydroxydodecanoyl-CoA + NAD+  (cytosol)
   Genes: ((EUHG_RS12490 or EUHG_RS20685) and unknown gene) or (EUHG_RS20685 or EUHG_RS12490)

122. 3-hydroxyacyl-CoA dehydratase (3-hydroxydodecanoyl-CoA) (ECOAH5), EC 4.2.1.17
   (S)-3-Hydroxydodecanoyl-CoA <=> trans-Dodec-2-enoyl-CoA + H2O  (cytosol)
   Genes: EUHG_RS12490 or EUHG_RS20685

123. 3-hydroxyacyl-CoA dehydrogenase (3-oxotetradecanoyl-CoA) (HACD6), EC 1.1.1.35
   3-Oxotetradecanoyl-CoA + H+ + NADH <=> (S)-3-Hydroxytetradecanoyl-CoA + NAD+  (cytosol)
   Genes: ((EUHG_RS20685 or EUHG_RS12490) and unknown gene) or (EUHG_RS12490 or EUHG_RS20685)

124. 3-hydroxyacyl-CoA dehydratase (3-hydroxytetradecanoyl-CoA) (ECOAH6), EC 4.2.1.17
   (S)-3-Hydroxytetradecanoyl-CoA <=> H2O + trans-Tetradec-2-enoyl-CoA  (cytosol)
   Genes: EUHG_RS20685 or EUHG_RS12490

125. 3-hydroxyacyl-CoA dehydrogenase (3-oxohexadecanoyl-CoA) (HACD7), EC 1.1.1.35
   3-oxopalmitoyl-CoA(4-) + H+ + NADH <=> (S)-3-Hydroxyhexadecanoyl-CoA + NAD+  (cytosol)
   Genes: (unknown gene and (EUHG_RS12490 or EUHG_RS20685)) or (EUHG_RS20685 or EUHG_RS12490)

126. 3-hydroxyacyl-CoA dehydratase (3-hydroxyhexadecanoyl-CoA) (ECOAH7), EC 4.2.1.17
   (S)-3-Hydroxyhexadecanoyl-CoA <=> H2O + trans-Hexadec-2-enoyl-CoA  (cytosol)
   Genes: EUHG_RS12490 or EUHG_RS20685

127. 3-hydroxyadipyl-CoA dehydrogenase (NADH) (HADPCOADH3), EC 1.1.1.35
   (3S)-3-Hydroxyadipyl-CoA + NAD+ => H+ + NADH + 3-Oxoadipyl-CoA  (cytosol)
   Genes: (unknown gene and (EUHG_RS12490 or EUHG_RS20685)) or (EUHG_RS12490 or EUHG_RS20685)

128. Palmitoyl Coenzyme A Hydrolase (RE0578C)
   docosanoylcoa + H2O <=> CoA + Behenic acid + H+  (cytosol)
   Genes: EUHG_RS21550 or EUHG_RS07730

129. Palmitoyl Coenzyme A Hydrolase (RE0579C), EC 3.1.2.2
   H2O + tetracosanoyl-CoA (n-C24:0CoA) <=> CoA + H+ + lignocerate  (cytosol)
   Genes: EUHG_RS21550 or EUHG_RS07730

130. RE3237 (RE3237C)
   H2O + nervonyl coenzyme A <=> CoA + H+ + nervonate  (cytosol)
   Genes: EUHG_RS07730 or EUHG_RS21550

131. RE3238 (RE3238C)
   11-cis-eicosenoyl-CoA + H2O <=> Eicosenoic acid + CoA + H+  (cytosol)
   Genes: EUHG_RS07730 or EUHG_RS21550

132. RE3239 (RE3239C)
   cis-13-docosenoyl-CoA + H2O <=> CoA + docosenoic acid (C22:1) + H+  (cytosol)
   Genes: EUHG_RS21550 or EUHG_RS07730